Cardiolipin Biosynthesis CL(i-14:0/25:0/a-25:0/a-25:0) (SMP0345331, PW351072)

Organism: Mus musculus
Category: Metabolite Pathway / Metabolic
Propagated by homology from PW290158

Description:
Cardiolipin (CL) is an important component of the inner mitochondrial membrane where it constitutes about 20% of the total lipid composition. It is essential for the optimal function of numerous enzymes that are involved in mitochondrial energy metabolism (Wikipedia). Cardiolipin biosynthesis occurs mainly in the mitochondria, but there also exists an alternative synthesis route for CDP-diacylglycerol that takes place in the endoplasmic reticulum. This second route may supplement this pathway. All membrane-localized enzymes are coloured dark green in the image. First, dihydroxyacetone phosphate (or glycerone phosphate) from glycolysis is used by the cytosolic enzyme glycerol-3-phosphate dehydrogenase [NAD(+)] to synthesize sn-glycerol 3-phosphate. Second, the mitochondrial outer membrane enzyme glycerol-3-phosphate acyltransferase esterifies an acyl-group to the sn-1 position of sn-glycerol 3-phosphate to form 1-acyl-sn-glycerol 3-phosphate (lysophosphatidic acid or LPA). Third, the enzyme 1-acyl-sn-glycerol-3-phosphate acyltransferase converts LPA into phosphatidic acid (PA or 1,2-diacyl-sn-glycerol 3-phosphate) by esterifying an acyl-group to the sn-2 position of the glycerol backbone. PA is then transferred to the inner mitochondrial membrane to continue cardiolipin synthesis. Fourth, magnesium-dependent phosphatidate cytidylyltransferase catalyzes the conversion of PA into CDP-diacylglycerol. Fifth, CDP-diacylglycerol--glycerol-3-phosphate 3-phosphatidyltransferase synthesizes phosphatidylglycerophosphate (PGP). Sixth, phosphatidylglycerophosphatase and protein-tyrosine phosphatase dephosphorylates PGP to form phosphatidylglycerol (PG). Last, cardiolipin synthase catalyzes the synthesis of cardiolipin by transferring a phosphatidyl group from a second CDP-diacylglycerol to PG. It requires a divalent metal cation cofactor.

Reactions among these elements:
1. Dihydroxyacetone phosphate + NADH => Glycerol 3-phosphate + NAD; enzyme: Glycerol-3-phosphate dehydrogenase [NAD(+)], cytoplasmic (Gpd1)
2. Isotetradecanoyl-CoA + Glycerol 3-phosphate => Coenzyme A + LysoPA(i-14:0/0:0); enzyme: Glycerol-3-phosphate acyltransferase

Proteins:
Glycerol-3-phosphate dehydrogenase [NAD(+)], cytoplasmic (Gpd1, P13707); Glycerol-3-phosphate dehydrogenase [NAD(+)], cytoplasmic (Gpd1, Q5DTS5); 1-Acyl-sn-glycerol-3-phosphate acyltransferase epsilon (Agpat5, Q9D1E8); 1-acyl-sn-glycerol-3-phosphate acyltransferase epsilon (Agpat5, Q8CGN6); Phosphatidate cytidylyltransferase 2 (Cds2, Q99L43); Phosphatidate cytidylyltransferase 2 (Cds2, Q6NSU1); CDP-diacylglycerol--glycerol-3-phosphate 3-phosphatidyltransferase, mitochondrial (Pgs1, Q8BHF7); CDP-diacylglycerol--glycerol-3-phosphate 3-phosphatidyltransferase, mitochondrial (Pgs1, Q8R4R7); Phosphatidylglycerophosphatase and protein-tyrosine phosphatase 1 (Ptpmt1, Q66GT5); Phosphatidylglycerophosphatase and protein-tyrosine phosphatase 1 (Ptpmt1, Q9D622); Glycerol-3-phosphate acyltransferase; Cardiolipin synthase

Genes in the diagram:
Gpam, Crls1

Metabolites:
CDP-DG(a-25:0/a-25:0); Coenzyme A; Cytidine monophosphate; Cytidine triphosphate; Dihydroxyacetone phosphate; Glycerol 3-phosphate; Hydrogen Ion; Isotetradecanoyl-CoA; LysoPA(i-14:0/0:0); NAD; NADH; Pentacosanoyl-CoA; PG(16:0/16:0); Phosphate; Pyrophosphate; Water

References:
PMID 3027100, PMID 3755721, PMID 3015943, PMID 1721057, PMID 16682971, PMID 16141072